SRR9220028.asm1 (Gibbons-Lab/2021_microbiome_course_data): Membrane bioenergetics
Organism: an organism or community that the file does not name
4 reactions and 4 genes.
The model file names no subsystems; reactions are grouped by the subsystem or pathway that their identifiers have in BiGG, VMH, KEGG or MetaCyc, so a group may be only a fragment of its pathway.

1. FMN reductase  NADPH dependent (FMNRy)
   FMN C17H19N4O9P + H+ + NADPH => Flavin mononucleotide reduced C17H21N4O9P + NADP+  (cytosol)

2. Menaquinol oxidase  71 protons (CYTB_B2)
   2 H+ [cytosol] + Menaquinol 7 [cytosol] + 0.5 O2 [cytosol] => H2O [cytosol] + 2 H+ [extracellular space] + Menaquinone 7 [cytosol]
   Genes: k141_3_21 and k141_3_75

3. NADH dehydrogenase  Menaquinone 7  no proton (NADH4)
   H+ + Menaquinone 7 + NADH => Menaquinol 7 + NAD+  (cytosol)
   Genes: k141_21_13

4. Nitrate reductase (NTR3B)
   2 H+ [cytosol] + Menaquinol 7 [cytosol] + Nitrate [cytosol] => H2O [cytosol] + 2 H+ [extracellular space] + Menaquinone 7 [cytosol] + Nitrite [cytosol]
   Genes: k141_26_147

Genes: k141_3_21, k141_3_75, k141_21_13, k141_26_147